# 2-Oxocarboxylic acid metabolism - Ruficoccus sp. ZRK36
KEGG pathway rufi01210
Organism: Ruficoccus sp. ZRK36 (Prokaryotes > Bacteria > Verrucomicrobiota > Ruficoccus)
Derived from the reference map by orthology, which does not show that the pathway is active here.
Only part of this genome's gene assignments is listed here.
Class: Pathway map

2-Oxocarboxylic acids, also called 2-oxo acids and alpha-keto acids, are the most elementary set of metabolites that includes pyruvate (2-oxopropanoate), 2-oxobutanoate, oxaloacetate (2-oxosuccinate) and 2-oxoglutarate. This diagram illustrates the architecture of chain extension and modification reaction modules for 2-oxocarboxylic acids. The chain extension module RM001 is a tricarboxylic pathway where acetyl-CoA derived carbon is used to extend the chain length by one. The chain modification modules RM002 (including RM032) and RM033, together with a reductive amination step (RC00006 or RC00036), generate basic and branched-chain amino acids, respectively. The modification module RM030 is used in the biosynthesis of glucosinolates, a class of plant secondary metabolites, for conversion to oxime followed by addition of thio-glucose moiety. Furthermore, the chain extension from 2-oxoadipate to 2-oxosuberate is followed by coenzyme B biosynthesis in methonogenic archaea.

[Valine/isoleucine biosynthesis, pyruvate => valine / 2-oxobutanoate => isoleucine (module M00019, complete in this genome)]
Step 1: Pyruvate => (S)-2-Acetolactate. (S)-2-Acetolactate + CO2 <=> 2 Pyruvate (R00226, EC 2.2.1.6). Catalysed by acetolactate synthase I/II/III large subunit: ilvB (K0V07_06880), ilvB (K0V07_10370); acetolactate synthase I/III small subunit: ilvN (K0V07_11650).
Step 2: (S)-2-Acetolactate <=> 3-Hydroxy-3-methyl-2-oxobutanoic acid (R05071, EC 1.1.1.86). Catalysed by ketol-acid reductoisomerase: ilvC (K0V07_11655).
Step 3: 3-Hydroxy-3-methyl-2-oxobutanoic acid => (R)-2,3-Dihydroxy-3-methylbutanoate. (R)-2,3-Dihydroxy-3-methylbutanoate + NADP+ <=> 3-Hydroxy-3-methyl-2-oxobutanoic acid + NADPH + H+ (R04440, EC 1.1.1.86). Catalysed by ketol-acid reductoisomerase: ilvC.
* Alternative to steps 2-3: (S)-2-Acetolactate => (R)-2,3-Dihydroxy-3-methylbutanoate. (R)-2,3-Dihydroxy-3-methylbutanoate + NADP+ <=> (S)-2-Acetolactate + NADPH + H+ (R04439, EC 1.1.1.86). Catalysed by ketol-acid reductoisomerase: ilvC.
Step 4: (R)-2,3-Dihydroxy-3-methylbutanoate => 3-Methyl-2-oxobutanoic acid. (R)-2,3-Dihydroxy-3-methylbutanoate <=> 3-Methyl-2-oxobutanoic acid + H2O (R04441, EC 4.2.1.9). Catalysed by dihydroxy-acid dehydratase: ilvD (K0V07_08300).
Step 5: 3-Methyl-2-oxobutanoic acid <=> L-Valine. L-Valine + 2-Oxoglutarate <=> 3-Methyl-2-oxobutanoic acid + L-Glutamate (R01214, EC 2.6.1.42). Catalysed by branched-chain amino acid aminotransferase: ilvE (K0V07_02765).
Step 6: New starting compound: 2-Oxobutanoate => (S)-2-Aceto-2-hydroxybutanoate. Pyruvate + 2-Oxobutanoate <=> (S)-2-Aceto-2-hydroxybutanoate + CO2 (R08648, EC 2.2.1.6). Catalysed by acetolactate synthase I/II/III large subunit: ilvB; acetolactate synthase I/III small subunit: ilvN.
Step 7: (S)-2-Aceto-2-hydroxybutanoate <=> (R)-3-Hydroxy-3-methyl-2-oxopentanoate (R05069, EC 1.1.1.86). Catalysed by ketol-acid reductoisomerase: ilvC.
Step 8: (R)-3-Hydroxy-3-methyl-2-oxopentanoate => (R)-2,3-Dihydroxy-3-methylpentanoate. (R)-2,3-Dihydroxy-3-methylpentanoate + NADP+ <=> (R)-3-Hydroxy-3-methyl-2-oxopentanoate + NADPH + H+ (R05068, EC 1.1.1.86). Catalysed by ketol-acid reductoisomerase: ilvC.
Step 9: (R)-2,3-Dihydroxy-3-methylpentanoate => (S)-3-Methyl-2-oxopentanoic acid. (R)-2,3-Dihydroxy-3-methylpentanoate <=> (S)-3-Methyl-2-oxopentanoic acid + H2O (R05070, EC 4.2.1.9). Catalysed by dihydroxy-acid dehydratase: ilvD.
Step 10: (S)-3-Methyl-2-oxopentanoic acid <=> L-Isoleucine. L-Isoleucine + 2-Oxoglutarate <=> (S)-3-Methyl-2-oxopentanoic acid + L-Glutamate (R02199, EC 2.6.1.42). Catalysed by branched-chain amino acid aminotransferase: ilvE.

[Citrate cycle, first carbon oxidation, oxaloacetate => 2-oxoglutarate (module M00010, complete in this genome)]
Step 1: Oxaloacetate + Acetyl-CoA => Citrate. Citrate + CoA <=> Acetyl-CoA + H2O + Oxaloacetate (R00351, EC 2.3.3.1). Catalysed by citrate synthase: K0V07_10150.
Step 2: Citrate => Isocitrate. Citrate <=> cis-Aconitate + H2O (R01325, EC 4.2.1.3). Catalysed by aconitate hydratase: acnA (K0V07_02510). Then: Isocitrate <=> cis-Aconitate + H2O (R01900, EC 4.2.1.3). Catalysed by aconitate hydratase: acnA. Alternatively: Citrate <=> Isocitrate (R01324, EC 4.2.1.3). Catalysed by aconitate hydratase: acnA.
Step 3: Isocitrate => 2-Oxoglutarate. Isocitrate + NADP+ <=> Oxalosuccinate + NADPH + H+ (R01899, EC 1.1.1.42). Catalysed by isocitrate dehydrogenase: icd (K0V07_11140). Then: Oxalosuccinate <=> 2-Oxoglutarate + CO2 (R00268, EC 1.1.1.42). Catalysed by isocitrate dehydrogenase: icd. Alternatively: Isocitrate + NADP+ <=> 2-Oxoglutarate + CO2 + NADPH + H+ (R00267, EC 1.1.1.42). Catalysed by isocitrate dehydrogenase: icd.

[Ornithine biosynthesis, glutamate => ornithine (module M00028, complete in this genome)]
Step 1: L-Glutamate => N-Acetyl-L-glutamate. Acetyl-CoA + L-Glutamate <=> CoA + N-Acetyl-L-glutamate (R00259, EC 2.3.1.1). Catalysed by glutamate N-acetyltransferase / amino-acid N-acetyltransferase: argJ (K0V07_05930); amino-acid N-acetyltransferase: argA (K0V07_14705).
Step 2: N-Acetyl-L-glutamate => N-Acetyl-L-glutamate 5-phosphate. ATP + N-Acetyl-L-glutamate <=> ADP + N-Acetyl-L-glutamate 5-phosphate (R02649, EC 2.7.2.8). Catalysed by acetylglutamate kinase: argB (K0V07_05935).
Step 3: N-Acetyl-L-glutamate 5-phosphate => N-Acetyl-L-glutamate 5-semialdehyde. N-Acetyl-L-glutamate 5-semialdehyde + Orthophosphate + NADP+ <=> N-Acetyl-L-glutamate 5-phosphate + NADPH + H+ (R03443, EC 1.2.1.38). Catalysed by N-acetyl-gamma-glutamyl-phosphate reductase: argC (K0V07_05925).
Step 4: N-Acetyl-L-glutamate 5-semialdehyde => N-Acetylornithine. Reaction R02283.
Step 5: N-Acetylornithine => L-Ornithine. N-Acetylornithine + L-Glutamate <=> L-Ornithine + N-Acetyl-L-glutamate (R02282, EC 2.3.1.35). Catalysed by glutamate N-acetyltransferase / amino-acid N-acetyltransferase: argJ.

[Leucine biosynthesis, 2-oxoisovalerate => 2-oxoisocaproate (module M00432, complete in this genome)]
Step 1: 3-Methyl-2-oxobutanoic acid + Acetyl-CoA => alpha-Isopropylmalate. alpha-Isopropylmalate + CoA <=> Acetyl-CoA + 3-Methyl-2-oxobutanoic acid + H2O (R01213, EC 2.3.3.13). Catalysed by 2-isopropylmalate synthase: leuA (K0V07_08915), cimA (K0V07_14155).
Step 2: alpha-Isopropylmalate => (2R,3S)-3-Isopropylmalate. alpha-Isopropylmalate <=> 2-Isopropylmaleate + H2O (R03968, EC 4.2.1.33). Catalysed by 3-isopropylmalate/(R)-2-methylmalate dehydratase large subunit: leuC (K0V07_02210); 3-isopropylmalate/(R)-2-methylmalate dehydratase small subunit: leuD (K0V07_02205). Then: (2R,3S)-3-Isopropylmalate <=> 2-Isopropylmaleate + H2O (R04001, EC 4.2.1.33). Catalysed by 3-isopropylmalate/(R)-2-methylmalate dehydratase large subunit: leuC; 3-isopropylmalate/(R)-2-methylmalate dehydratase small subunit: leuD.
Step 3: (2R,3S)-3-Isopropylmalate => 4-Methyl-2-oxopentanoate. (2R,3S)-3-Isopropylmalate + NAD+ <=> (2S)-2-Isopropyl-3-oxosuccinate + NADH + H+ (R04426, EC 1.1.1.85). Catalysed by 3-isopropylmalate dehydrogenase: leuB (K0V07_02700). Then: 4-Methyl-2-oxopentanoate + CO2 <=> (2S)-2-Isopropyl-3-oxosuccinate (R01652). Non-enzymatic.

[Pyruvate oxidation, pyruvate => acetyl-CoA (module M00307, complete in this genome)]
Step 1: Pyruvate + Thiamin diphosphate => 2-(alpha-Hydroxyethyl)thiamine diphosphate. Pyruvate + Thiamin diphosphate <=> 2-(alpha-Hydroxyethyl)thiamine diphosphate + CO2 (R00014, EC 1.2.4.1, 2.2.1.6). Catalysed by pyruvate dehydrogenase E1 component subunit alpha: pdhA (K0V07_03475); pyruvate dehydrogenase E1 component subunit beta: K0V07_03480; acetolactate synthase I/II/III large subunit: ilvB; acetolactate synthase I/III small subunit: ilvN.
Step 2: 2-(alpha-Hydroxyethyl)thiamine diphosphate + Enzyme N6-(lipoyl)lysine <=> [Dihydrolipoyllysine-residue acetyltransferase] S-acetyldihydrolipoyllysine + Thiamin diphosphate (R03270, EC 1.2.4.1). Catalysed by pyruvate dehydrogenase E1 component subunit alpha: pdhA; pyruvate dehydrogenase E1 component subunit beta: K0V07_03480.
Step 3: [Dihydrolipoyllysine-residue acetyltransferase] S-acetyldihydrolipoyllysine => Acetyl-CoA + Enzyme N6-(dihydrolipoyl)lysine. Acetyl-CoA + Enzyme N6-(dihydrolipoyl)lysine <=> CoA + [Dihydrolipoyllysine-residue acetyltransferase] S-acetyldihydrolipoyllysine (R02569, EC 2.3.1.12). Catalysed by pyruvate dehydrogenase E2 component (dihydrolipoyllysine-residue acetyltransferase): K0V07_03485.
* Alternative to steps 1-3: Pyruvate => Acetyl-CoA. Pyruvate + CoA + NAD+ <=> Acetyl-CoA + CO2 + NADH + H+ (R00209, EC 1.2.1.104). Catalysed by pyruvate dehydrogenase E1 component subunit alpha: pdhA; pyruvate dehydrogenase E1 component subunit beta: K0V07_03480; dihydrolipoyl dehydrogenase: lpdA (K0V07_09405), lpdA (K0V07_14990); pyruvate dehydrogenase E2 component (dihydrolipoyllysine-residue acetyltransferase): K0V07_03485. Alternatively: 2 Reduced ferredoxin + Acetyl-CoA + CO2 + 2 H+ <=> 2 Oxidized ferredoxin + Pyruvate + CoA (R01196, EC 1.2.7.1). Catalysed by pyruvate-ferredoxin/flavodoxin oxidoreductase: nifJ (K0V07_00715), nifJ (K0V07_13850). Alternatively: Pyruvate + CoA + Oxidized flavodoxin <=> Acetyl-CoA + CO2 + Reduced flavodoxin (R10866, EC 1.2.8.1). Catalysed by pyruvate-ferredoxin/flavodoxin oxidoreductase: nifJ.
Step 4: Enzyme N6-(dihydrolipoyl)lysine => Enzyme N6-(lipoyl)lysine. Enzyme N6-(dihydrolipoyl)lysine + NAD+ <=> Enzyme N6-(lipoyl)lysine + NADH + H+ (R07618, EC 1.8.1.4). Catalysed by dihydrolipoyl dehydrogenase: lpdA.

[Isoleucine biosynthesis, pyruvate => 2-oxobutanoate (module M00535, partly present)]
Step 1: Pyruvate => (R)-2-Methylmalate. Reaction R07399.
Step 2: (R)-2-Methylmalate => 2-Methylmaleate. (R)-2-Methylmalate <=> 2-Methylmaleate + H2O (R03896, EC 4.2.1.35). Catalysed by 3-isopropylmalate/(R)-2-methylmalate dehydratase large subunit: leuC; 3-isopropylmalate/(R)-2-methylmalate dehydratase small subunit: leuD.
Step 3: 2-Methylmaleate => D-erythro-3-Methylmalate. 2-Methylmaleate + H2O <=> D-erythro-3-Methylmalate (R03898, EC 4.2.1.35). Catalysed by 3-isopropylmalate/(R)-2-methylmalate dehydratase large subunit: leuC; 3-isopropylmalate/(R)-2-methylmalate dehydratase small subunit: leuD.
Step 4: D-erythro-3-Methylmalate => 2-Oxobutanoate. 2-Oxobutanoate + CO2 + NADH + H+ <=> D-erythro-3-Methylmalate + NAD+ (R00994, EC 1.1.1.85). Catalysed by 3-isopropylmalate dehydrogenase: leuB.

[Further reactions]
* L-Aspartate => 4-Phospho-L-aspartate. ATP + L-Aspartate <=> ADP + 4-Phospho-L-aspartate (R00480, EC 2.7.2.4). Catalysed by aspartate kinase: K0V07_14175.
* 4-Phospho-L-aspartate => L-Aspartate 4-semialdehyde. L-Aspartate 4-semialdehyde + Orthophosphate + NADP+ <=> 4-Phospho-L-aspartate + NADPH + H+ (R02291, EC 1.2.1.11). Catalysed by aspartate-semialdehyde dehydrogenase: K0V07_13620.
* Links 2-Oxoglutarate + L-Phenylalanine and L-Glutamate + Phenylpyruvate. L-Phenylalanine + 2-Oxoglutarate <=> Phenylpyruvate + L-Glutamate (R00694, EC 2.6.1.1). Catalysed by aspartate aminotransferase: K0V07_11135.
* Links 2-Oxoglutarate + L-Tyrosine and L-Glutamate + 3-(4-Hydroxyphenyl)pyruvate. L-Tyrosine + 2-Oxoglutarate <=> 3-(4-Hydroxyphenyl)pyruvate + L-Glutamate (R00734, EC 2.6.1.1). Catalysed by aspartate aminotransferase: K0V07_11135.
* 2-Oxoglutarate => Succinyl-CoA. 2-Oxoglutarate + CoA + NAD+ <=> Succinyl-CoA + CO2 + NADH + H+ (R08549, EC 1.2.1.105). Catalysed by 2-oxoglutarate dehydrogenase E1 component: K0V07_14980; dihydrolipoyl dehydrogenase: lpdA; 2-oxoglutarate dehydrogenase E2 component (dihydrolipoamide succinyltransferase): odhB (K0V07_14985).
* 2-Oxoadipate => Glutaryl-CoA. 2-Oxoadipate + CoA + NAD+ <=> Glutaryl-CoA + CO2 + NADH + H+ (R01933, EC 1.2.1.-). Catalysed by dihydrolipoyl dehydrogenase: lpdA; 2-oxoglutarate dehydrogenase E2 component (dihydrolipoamide succinyltransferase): odhB.
* (S)-2-Acetolactate => (R)-Acetoin. (S)-2-Acetolactate <=> (R)-Acetoin + CO2 (R02948, EC 4.1.1.5). Catalysed by acetolactate decarboxylase: budA (K0V07_11285).
* 3-Methyl-2-oxobutanoic acid => 2-Methylpropanoyl-CoA. 3-Methyl-2-oxobutanoic acid + CoA + NAD+ <=> 2-Methylpropanoyl-CoA + CO2 + NADH + H+ (R01210, EC 1.2.1.25). Catalysed by dihydrolipoyl dehydrogenase: lpdA; 2-oxoisovalerate dehydrogenase E1 component: K0V07_03170.
* 2-Oxobutanoate <=> (S)-2-Aminobutanoate. (S)-2-Aminobutanoate + 2-Oxoglutarate <=> 2-Oxobutanoate + L-Glutamate (R10991, EC 2.6.1.42). Catalysed by branched-chain amino acid aminotransferase: ilvE.
* (S)-3-Methyl-2-oxopentanoic acid => (S)-2-Methylbutanoyl-CoA. (S)-3-Methyl-2-oxopentanoic acid + CoA + NAD+ <=> (S)-2-Methylbutanoyl-CoA + CO2 + NADH + H+ (R03171, EC 1.2.1.25). Catalysed by dihydrolipoyl dehydrogenase: lpdA; 2-oxoisovalerate dehydrogenase E1 component: K0V07_03170.
* Oxaloacetate <=> L-Aspartate. L-Aspartate + 2-Oxoglutarate <=> Oxaloacetate + L-Glutamate (R00355, EC 2.6.1.1). Catalysed by aspartate aminotransferase: K0V07_11135.
* alpha-Isopropylmalate => (2R,3S)-3-Isopropylmalate. (2R,3S)-3-Isopropylmalate <=> alpha-Isopropylmalate (R10170, EC 4.2.1.33). Catalysed by 3-isopropylmalate/(R)-2-methylmalate dehydratase large subunit: leuC; 3-isopropylmalate/(R)-2-methylmalate dehydratase small subunit: leuD.
* (2R,3S)-3-Isopropylmalate => 4-Methyl-2-oxopentanoate. (2R,3S)-3-Isopropylmalate + NAD+ <=> 4-Methyl-2-oxopentanoate + CO2 + NADH + H+ (R10052, EC 1.1.1.85). Catalysed by 3-isopropylmalate dehydrogenase: leuB.
* 4-Methyl-2-oxopentanoate <=> L-Leucine. L-Leucine + 2-Oxoglutarate <=> 4-Methyl-2-oxopentanoate + L-Glutamate (R01090, EC 2.6.1.42). Catalysed by branched-chain amino acid aminotransferase: ilvE.
* 4-Methyl-2-oxopentanoate => 3-Methylbutanoyl-CoA. 4-Methyl-2-oxopentanoate + CoA + NAD+ <=> 3-Methylbutanoyl-CoA + CO2 + NADH + H+ (R01651, EC 1.2.1.25). Catalysed by dihydrolipoyl dehydrogenase: lpdA; 2-oxoisovalerate dehydrogenase E1 component: K0V07_03170.
* 2-(2'-Methylthio)ethylmalic acid <=> 3-(2'-Methylthio)ethylmalic acid (R08620, EC 4.2.1.170). Catalysed by 3-isopropylmalate/(R)-2-methylmalate dehydratase large subunit: leuC.
* Links 2-Oxo-5-methylthiopentanoic acid and Homomethionine. 2-Oxo-5-methylthiopentanoic acid + L-Amino acid <=> Homomethionine + 2-Oxo acid (R08622, EC 2.6.1.-). Catalysed by branched-chain amino acid aminotransferase: ilvE.
* 2-(3'-Methylthio)propylmalic acid <=> 3-(3'-Methylthio)propylmalic acid (R08624, EC 4.2.1.170). Catalysed by 3-isopropylmalate/(R)-2-methylmalate dehydratase large subunit: leuC.
* Links 2-Oxo-6-methylthiohexanoic acid and Dihomomethionine. 2-Oxo-6-methylthiohexanoic acid + L-Amino acid <=> Dihomomethionine + 2-Oxo acid (R08626, EC 2.6.1.-). Catalysed by branched-chain amino acid aminotransferase: ilvE.
* 2-(4'-Methylthio)butylmalic acid <=> 3-(4'-Methylthio)butylmalic acid (R08628, EC 4.2.1.170). Catalysed by 3-isopropylmalate/(R)-2-methylmalate dehydratase large subunit: leuC.
* 2-(5'-Methylthio)pentylmalic acid <=> 3-(5'-Methylthio)pentylmalic acid (R08634, EC 4.2.1.170). Catalysed by 3-isopropylmalate/(R)-2-methylmalate dehydratase large subunit: leuC.
* 2-(6'-Methylthio)hexylmalic acid <=> 3-(6'-Methylthio)hexylmalic acid (R08641, EC 4.2.1.170). Catalysed by 3-isopropylmalate/(R)-2-methylmalate dehydratase large subunit: leuC.
* 2-(7'-Methylthio)heptylmalic acid <=> 3-(7'-Methylthio)heptylmalic acid (R08645, EC 4.2.1.170). Catalysed by 3-isopropylmalate/(R)-2-methylmalate dehydratase large subunit: leuC.

[Modules complete in this genome]
* Valine/isoleucine biosynthesis, pyruvate => valine / 2-oxobutanoate => isoleucine (M00019)
* Ornithine biosynthesis, glutamate => ornithine (M00028)
* Citrate cycle, first carbon oxidation, oxaloacetate => 2-oxoglutarate (M00010)
* Citrate cycle, second carbon oxidation, 2-oxoglutarate => oxaloacetate (M00011)
* Leucine biosynthesis, 2-oxoisovalerate => 2-oxoisocaproate (M00432)
* Pyruvate oxidation, pyruvate => acetyl-CoA (M00307)

[Related pathways]
* Citrate cycle (TCA cycle); Arginine biosynthesis; Alanine, aspartate and glutamate metabolism; Glycine, serine and threonine metabolism; Cysteine and methionine metabolism; Valine, leucine and isoleucine biosynthesis; Lysine biosynthesis; Lysine degradation; Pyruvate metabolism; Propanoate metabolism; Methane metabolism
